One subsystem of KBase model GCF_001432245.1, a genome-scale metabolic model of Staphylococcus equorum: 3 reactions and 4 genes.
The model file names no subsystems; reactions are grouped by the subsystem or pathway that their identifiers have in BiGG, VMH, KEGG or MetaCyc, so a group may be only a fragment of its pathway.

reaction | equation | compartment | EC | gene rule | PMID
L-aspartate 1-carboxy-lyase (beta-alanine-forming) | L-Aspartate + H+ => CO2 + beta-Alanine | cytosol | 4.1.1.11, 4.1.1.15 | - | -
3-aminopropanal:NAD+ oxidoreductase | NADH + 2 H+ + beta-Alanine <=> H2O + NAD + 3-Aminopropanal | cytosol | 1.2.1.-, 1.2.1.19, 1.2.1.3 | SE1039_RS09205 and SE1039_RS08675 and SE1039_RS12190 | -
(R)-Pantoate:beta-alanine ligase (AMP-forming) | ATP + beta-Alanine + Pantoate => PPi + AMP + 2 H+ + PAN | cytosol | 6.3.2.1 | SE1039_RS12200 | -

Subsystem: beta-Alanine metabolism